EMBL GEMs Lachnobacterium bovis DSM 14045: Alanine and Aspartate Metabolism
Organism: Lachnobacterium bovis DSM 14045
8 reactions and 7 genes.
The model file names no subsystems; reactions are grouped by the subsystem or pathway that their identifiers have in BiGG, VMH, KEGG or MetaCyc, so a group may be only a fragment of its pathway.

1. Alanine racemase (ALAR), EC 5.1.1.1
   L-Alanine <=> D-Alanine  (cytosol)
   Genes: WP_074715308.1

2. D-Amino acid dehydrogenase (DAAD), EC 1.4.99.1
   D-Alanine + FAD + H2O => FADH2 + Ammonium + Pyruvate  (cytosol)
   Genes: WP_074715164.1

3. L-alanine transaminase (ALATA_L), EC 2.6.1.2
   2-Oxoglutarate + L-Alanine <=> L-Glutamate + Pyruvate  (cytosol)
   Genes: WP_074717988.1

4. Aspartate transaminase (ASPTA), EC 2.6.1.1
   2-Oxoglutarate + L-Aspartate <=> L-Glutamate + Oxaloacetate  (cytosol)
   Genes: WP_074718470.1

5. Aspartate semialdehyde dehydrogenase  irreversible (ASADi), EC 1.2.1.11
   4-Phospho-L-aspartate + H+ + NADPH => L-Aspartate 4-semialdehyde + NADP+ + Phosphate  (cytosol)
   Genes: WP_074714994.1

6. L-asparaginase (ASNNpp), EC 3.5.1.38
   L-Asparagine + H2O => L-Aspartate + Ammonium  (periplasm)
   Genes: WP_083354492.1

7. L-asparaginase (ASNN), EC 3.5.1.38
   L-Asparagine + H2O => L-Aspartate + Ammonium  (cytosol)
   Genes: WP_083354492.1

8. Asparagine synthetase (ASNS2), EC 6.3.1.1
   L-Aspartate + ATP + Ammonium => AMP + L-Asparagine + H+ + Diphosphate  (cytosol)
   Genes: WP_074717640.1 or WP_083354492.1